# Cardiolipin Biosynthesis CL(14:0/i-15:0/i-16:0/i-16:0) (SMP0277876)

Organism: Mus musculus
Category: Metabolite Pathway / Metabolic

## Summary
Cardiolipin (CL) is an important component of the inner mitochondrial membrane where it constitutes about 20% of the total lipid composition. It is essential for the optimal function of numerous enzymes that are involved in mitochondrial energy metabolism (Wikipedia). Cardiolipin biosynthesis occurs mainly in the mitochondria, but there also exists an alternative synthesis route for CDP-diacylglycerol that takes place in the endoplasmic reticulum. This second route may supplement this pathway. All membrane-localized enzymes are coloured dark green in the image. First, dihydroxyacetone phosphate (or glycerone phosphate) from glycolysis is used by the cytosolic enzyme glycerol-3-phosphate dehydrogenase [NAD(+)] to synthesize sn-glycerol 3-phosphate. Second, the mitochondrial outer membrane enzyme glycerol-3-phosphate acyltransferase esterifies an acyl-group to the sn-1 position of sn-glycerol 3-phosphate to form 1-acyl-sn-glycerol 3-phosphate (lysophosphatidic acid or LPA). Third, the enzyme 1-acyl-sn-glycerol-3-phosphate acyltransferase converts LPA into phosphatidic acid (PA or 1,2-diacyl-sn-glycerol 3-phosphate) by esterifying an acyl-group to the sn-2 position of the glycerol backbone. PA is then transferred to the inner mitochondrial membrane to continue cardiolipin synthesis. Fourth, magnesium-dependent phosphatidate cytidylyltransferase catalyzes the conversion of PA into CDP-diacylglycerol. Fifth, CDP-diacylglycerol--glycerol-3-phosphate 3-phosphatidyltransferase synthesizes phosphatidylglycerophosphate (PGP). Sixth, phosphatidylglycerophosphatase and protein-tyrosine phosphatase dephosphorylates PGP to form phosphatidylglycerol (PG). Last, cardiolipin synthase catalyzes the synthesis of cardiolipin by transferring a phosphatidyl group from a second CDP-diacylglycerol to PG. It requires a divalent metal cation cofactor.

## References
PMID 3027100, PMID 3755721, PMID 3015943, PMID 1721057, PMID 16682971, PMID 16141072